One subsystem of SRR9275069.asm1 (Gibbons-Lab/2021_microbiome_course_data), a genome-scale metabolic model of an organism or community that the file does not name: 3 reactions and 1 gene.
The model file names no subsystems; reactions are grouped by the subsystem or pathway that their identifiers have in BiGG, VMH, KEGG or MetaCyc, so a group may be only a fragment of its pathway.

- D-Glucose <=> Beta-D-Glucose in the cytosol. Alpha-D-Glucose 1-epimerase, no gene assigned.
- ATP + Beta-D-Glucose => ADP + Beta D glucose 6 phosphate + H+ in the cytosol. ATP D-glucose 6-phosphotransferase, encoded by k141_48_262.
- ATP + D-Glucose => ADP + D-Glucose 6-phosphate + H+ in the cytosol. Hexokinase (D-glucose:ATP), encoded by k141_48_262.

Subsystem: Carbohydrate Metabolism